One subsystem of blankName (saracardoso/Metabolic_Models), a genome-scale metabolic model of Homo sapiens: 63 reactions and 50 genes.

reaction | equation | compartment | EC | gene rule | PMID
MAR00457 | ATP + glycerate => 3-phospho-D-glycerate + ADP + H+ | cytosol | 2.7.1.31 | GLYCTK | 16753811, 216417, 2537226, 6252205 Closed in the default model.
MAR03839 | 3-phospho-D-glycerate + NAD+ <=> 3-phosphonooxypyruvate + H+ + NADH | cytosol | 1.1.1.95 | PHGDH or UBAC2 | 14645240
MAR03841 | 3-phosphonooxypyruvate + glutamate <=> 3-phosphoserine + AKG | cytosol | 2.6.1.52 | PSAT1 | 12633500, 6089514
MAR03843 | 3-phosphoserine + H2O => Pi + serine | cytosol | 3.1.3.3 | VPS29 or PSPH | 4307821 Closed in the default model.
MAR03845 | serine + THF => 5,10-methylene-THF + glycine + H2O | cytosol | 2.1.2.1 | SHMT1 | 10762066, 6821365, 8505317 Closed in the default model.
MAR03901 | glycine + SAM => H+ + SAH + sarcosine | cytosol | 2.1.1.20 | GNMT | 9597750
MAR04700 | formaldehyde + H+ + NADPH + sarcosine <=> dimethylglycine + H2O + NADP+ | cytosol | 1.5.8.4 | PDPR or DMGDH | -
MAR04582 | arginine + glycine => guanidinoacetate + ornithine | cytosol | 2.1.4.1 | GATM | 15465786, 9148748 Closed in the default model.
Formation of Hexanoyl-Glycine | glycine + hexanoyl-CoA => CoA + H+ + Hexanoyl-Glycine | cytosol | 2.3.1.13 | GLYAT | 500826, 8283379, 22133302, 8725270 Closed in the default model.
Formation of Suberyl-Glycine | glycine + Suberyl Coenzyme A => CoA + H+ + Suberyl-Glycine | cytosol | 2.3.1.13 | GLYAT | 2775902, 947635 Closed in the default model.
MAR03883 | serine => H+ + NH3 + pyruvate | cytosol | 4.3.1.17, 4.3.1.19 | SDS or SDSL or SRR | 4433562 Closed in the default model.
MAR04198 | pyruvate + serine => alanine + hydroxypyruvate | cytosol | 2.6.1.51 | AGXT | 10347152, 6469715
MAR04200 | serine => dehydroalanine + H2O | cytosol | 4.3.1.17, 4.3.1.19 | SDS or SDSL or SRR | 4433562 Closed in the default model.
MAR03974 | dehydroalanine + H2O => H+ + NH3 + pyruvate | cytosol | 4.3.1.17, 4.3.1.19 | SDS or SDSL or SRR | 15618015, 4156834 Closed in the default model.
MAR00460 | ATP + glycerate => 3-phospho-D-glycerate + ADP + H+ | mitochondria | 2.7.1.31 | GLYCTK | 16753811, 216417, 2537226, 6252205 Closed in the default model.
MAR03750 | CoA + H+ + isobutyrylglycine => glycine + isobutyryl-CoA | mitochondria | 2.3.1.13 | GLYAT or GLYATL2 or GLYATL1 | 3707752 Closed in the default model.
MAR03771 | CoA + H+ + isovalerylglycine <=> glycine + isovaleryl-CoA | mitochondria | 2.3.1.13 | GLYAT or GLYATL2 or GLYATL1 | 3707752
MAR03782 | 2-methylbutyryl-CoA + glycine => 2-methylbutyrylglycine + CoA + H+ | mitochondria | 2.3.1.13 | GLYAT or GLYATL2 or GLYATL1 | 3707752 Closed in the default model.
MAR03847 | CoA + L-2-amino-3-oxobutanoic acid <=> acetyl-CoA + glycine | mitochondria | 2.3.1.29 | GCAT | -
Acetylation of Glycine | acetyl-CoA + glycine => CoA + H+ + Acetyl-Glycine | mitochondria | - | - | 24816252
Acetylation of Threonine | acetyl-CoA + threonine => CoA + H+ + Acetyl-Threonine | mitochondria | - | - | 24816252 Closed in the default model.
Acetylation of Homoserine | acetyl-CoA + homoserine => CoA + H+ + Acetylhomoserine | mitochondria | - | - | 24816252 Closed in the default model.
MAR04742 | glycine + H+ + succinyl-CoA => 5-aminolevulinate + CO2 + CoA | mitochondria | 2.3.1.37 | ALAS1 or ALAS2 or CPNE7 | 7592562 Closed in the default model.
MAR04792 | 5,10-methylene-THF + glycine + H2O <=> serine + THF | mitochondria | 2.1.2.1 | SHMT2 | 10762066, 6821365, 8505317
MAR08434 | S-aminomethyldihydrolipoamide + THF => 5,10-methylene-THF + dihydrolipoamide + H+ + NH3 | mitochondria | 1.8.1.4, 2.1.2.10 | DLD and GCSH and AMT and GLDC | -
MAR06409 | H+ + lipoamide + NADH <=> dihydrolipoamide + NAD+ | mitochondria | 1.8.1.4, 2.1.2.10 | DLD and GCSH and AMT and GLDC | 2643922
MAR08436 | S-aminomethyldihydrolipoylprotein + THF => 5,10-methylene-THF + dihydrolipoylprotein + H+ + NH3 | mitochondria | 1.8.1.4, 2.1.2.10 | DLD and GCSH and AMT and GLDC | -
MAR08437 | H+ + lipoylprotein + NADH <=> dihydrolipoylprotein + NAD+ | mitochondria | 1.8.1.4, 2.1.2.10 | DLD and GCSH and AMT and GLDC | -
MAR08433 | glycine + H+ + lipoamide => CO2 + S-aminomethyldihydrolipoamide | mitochondria | 1.8.1.4, 2.1.2.10 | DLD and GCSH and AMT and GLDC | -
MAR08435 | glycine + H+ + lipoylprotein => CO2 + S-aminomethyldihydrolipoylprotein | mitochondria | 1.4.4.2 | DLD and GCSH and AMT and GLDC | -
Formation of Propionyl-Glycine | glycine + propanoyl-CoA => CoA + H+ + Propionyl-Glycine | mitochondria | 2.3.1.13 | GLYAT | - Closed in the default model.
Formation of Tiglylglycine | glycine + tiglyl-CoA => CoA + H+ + Tiglyl Glycine | mitochondria | 2.3.1.13 | GLYAT | - Closed in the default model.
MAR03770 | 3-methylcrotonyl-CoA + FADH2 <=> FAD + isovaleryl-CoA | mitochondria | 1.3.8.5 | ACADSB | -
MAR03752 | FADH2 + methacrylyl-CoA <=> FAD + isobutyryl-CoA | mitochondria | 1.3.8.5 | ACADSB | -
MAR03772 | 3-methylcrotonoylglycine + CoA + H+ => 3-methylcrotonyl-CoA + glycine | mitochondria | 2.3.1.13 | GLYAT or GLYATL2 or GLYATL1 | 657530, 11406611 Closed in the default model.
MAR03784 | 2-methylbutyryl-CoA + FAD <=> FADH2 + tiglyl-CoA | mitochondria | 1.3.8.5 | ACADSB | -
MAR03849 | H2O + O2 + sarcosine => formaldehyde + glycine + H2O2 | peroxisome | 1.5.3.1, 1.5.99.1 | SARDH or PIPOX | - Closed in the default model.
MAR04789 | glycine + H2O + O2 => glyoxalate + H+ + H2O2 + NH3 | peroxisome | 1.4.3.3 | DAO | - Closed in the default model.
MAR04791 | alanine + glyoxalate => glycine + pyruvate | peroxisome | 2.6.1.44 | AGXT | - Closed in the default model.
MAR04467 | pyruvate + serine => alanine + hydroxypyruvate | peroxisome | 2.6.1.51 | AGXT | - Closed in the default model.
MAR03852 | aminoacetone + H2O + O2 => H+ + H2O2 + methylglyoxal + NH3 | cytosol | 1.4.3.21 | AOC3 | - Closed in the default model.
MAR03856 | H+ + methylglyoxal + NADH => D-lactaldehyde + NAD+ | cytosol | 1.1.1.79, 1.1.1.81 | GRHPR | -
MAR03860 | H+ + L-2-amino-3-oxobutanoic acid => aminoacetone + CO2 | mitochondria | - | - | -
MAR03939 | 2-amino-3-oxoadipate + CoA => glycine + succinyl-CoA | mitochondria | 2.3.1.37 | ALAS1 or ALAS2 or CPNE7 | 7592562 Closed in the default model.
MAR04199 | H2O + N-acetyl-L-alanine => acetate + alanine | cytosol | 3.5.1.14 | ABHD14A-ACY1 or ACY1 | 9518469 Closed in the default model.
MAR04584 | ATP + creatine <=> ADP + creatine-phosphate + H+ | cytosol | 2.7.3.2 | CKM or CKMT2 or CKB or CKMT1A or CKMT1B | -
MAR04696 | choline + NAD+ => betaine_aldehyde + H+ + NADH | cytosol | 1.1.99.1 | CHDH | -
MAR04697 | betaine_aldehyde + H2O + NAD+ => betaine + 2 H+ + NADH | cytosol | 1.2.1.8 | ALDH7A1 | 10505788, 7646513 Closed in the default model.
MAR04699 | betaine + homocysteine => dimethylglycine + methionine | cytosol | 2.1.1.5 | BHMT2 or BHMT | - Closed in the default model.
MAR04698 | betaine_aldehyde + H2O + NADP+ => betaine + 2 H+ + NADPH | cytosol | 1.2.1.8 | ALDH7A1 | 10505788, 7646513
MAR04788 | alanine + glyoxalate => glycine + pyruvate | mitochondria | 2.6.1.44 | AGXT2 or AGXT | - Closed in the default model.
MAR08439 | dimethylglycine + FAD + H2O => FADH2 + formaldehyde + sarcosine | mitochondria | 1.5.8.4 | DMGDH | - Closed in the default model.
MAR08441 | choline + FAD => betaine_aldehyde + FADH2 | mitochondria | 1.1.99.1 | CHDH | - Closed in the default model.
MAR08440 | betaine_aldehyde + H2O + NAD+ => betaine + 2 H+ + NADH | mitochondria | 1.2.1.8 | ALDH7A1 | - Closed in the default model.
MAR09718 | ATP + homoserine => ADP + H+ + O-phospho-L-homoserine | cytosol | 2.7.1.39 | - | -
MAR09486 | H2O + O-phospho-L-homoserine => Pi + threonine | cytosol | 4.2.3.1 | THNSL1 | -
MAR04284 | threonine => acetaldehyde + glycine | cytosol | - | - | - Closed in the default model.
MAR04348 | threonine => 2-oxobutyrate + H+ + NH3 | cytosol | 4.3.1.19 | SDS or SDSL | - Closed in the default model.
MAR08442 | 2-oxobutyrate + CoA + NAD+ => CO2 + NADH + propanoyl-CoA | cytosol | 1.2.7.2 | - | - Closed in the default model.
MAR05392 | 6 ATP + 6 glutamate + THF => 6 ADP + 6 H+ + 6 Pi + THF-hexaglutamate | cytosol | 6.3.2.17 | FPGS | 16859665, 2645826, 2695555, 7027025, 7142207
MAR05393 | 6 H2O + THF-hexaglutamate => 6 glutamate + THF | cytosol | 3.4.19.9 | GGH | 12909365, 16859665
MAR07702 | glyoxalate + H+ + NADPH <=> glycolate + NADP+ | cytosol | 1.1.1.79, 1.1.1.81 | GRHPR | -
MAR07703 | glycolate + O2 => glyoxalate + H2O2 | cytosol | 1.1.3.15 | HAO1 or HAO2 | - Closed in the default model.

Subsystem: Glycine, serine and threonine metabolism